One subsystem of AGORA2 Escherichia coli O104 H4 str 11 02913, a genome-scale metabolic model of Escherichia coli O104 H4 str 11 02913, version 2.01: 44 reactions and 65 genes.

1. 1-Pyrroline-4-hydroxy-2-carboxylate aminohydrolase (decyclizing), EC 3.5.4.22
   1-Pyrroline-4-hydroxy-2-carboxylate + Water + proton <=> 2,5-Dioxopentanoate + Ammonium  (cytosol)
   Genes: BAE57_RS14305
   MetaNetX MNXR93752

2. 5-deoxyadenosine nuclosidase
   5-Deoxyadenosine + Water => 5-deoxyribose + Adenine  (cytosol)

3. Trans-aconitate methyltransferase, EC 2.1.1.144
   trans-Aconitate + S-Adenosyl-L-methionine => E-3-carboxy-2-pentenedioate 6-methyl ester + S-Adenosyl-L-homocysteine  (cytosol)
   Genes: BAE57_RS19975 or WP_001286556.1
   MetaNetX MNXR441

4. S-Adenosyl-L-methionine:[myelin-basic-protein]-arginine N-omega methyltransferase
   S-Adenosyl-L-methionine + [Myeline basic protein] L-arginine <=> S-Adenosyl-L-homocysteine + proton + [Myeline basic protein] N(omega)-methyl-L-arginine  (cytosol)
   Genes: WP_000096011.1

5. acetylornithine transaminase, EC 2.6.1.11
   N(2)-acetyl-L-ornithine + 2-Oxoglutarate <=> 2-acetamido-5-oxopentanoate + L-glutamate  (cytosol)
   Genes: 1240774.3.1889_7.peg
   MetaNetX MNXR30610

6. glutamate 5-kinase, EC 2.7.2.11
   ATP + L-glutamate => ADP + L-Glutamate 5-phosphate  (cytosol)
   Genes: 1240774.3.2721.peg
   MetaNetX MNXR32778

7. Glutamate-5-semialdehyde dehydrogenase, reversible, EC 1.2.1.41
   L-Glutamate 5-phosphate + proton + Nicotinamide adenine dinucleotide phosphate - reduced <=> L-Glutamate 5-semialdehyde + Nicotinamide adenine dinucleotide phosphate + hydrogenphosphate  (cytosol)
   Genes: 1240774.3.2722.peg
   MetaNetX MNXR2454

8. ornithine transacetylase, EC 2.3.1.35
   N(2)-acetyl-L-ornithine + L-glutamate <=> N-acetyl-L-glutamate(2-) + Ornithine  (cytosol)
   Genes: 1240774.3.1888.peg
   MetaNetX MNXR32051

9. acetylglutamate kinase, EC 2.7.2.8
   N-acetyl-L-glutamate(2-) + ATP => N-acetyl-L-gamma-glutamyl phosphate(3-) + ADP  (cytosol)
   Genes: (WP_001295507.1 or BAE57_RS09345) or (BAE57_RS09345 or WP_001295507.1)
   MetaNetX MNXR382

10. L-Arginine:glycine amidinotransferase
   4-Aminobutanoate + L-arginine <=> 4-Guanidinobutanoate + Ornithine  (cytosol)
   Genes: BAE57_RS16665 or BAE57_RS26425 or WP_000130189.1 or BAE57_RS12165 or BAE57_RS09285

11. 4-Guanidinobutanoate amidinohydrolase
   4-Guanidinobutanoate + Water <=> 4-Aminobutanoate + Urea  (cytosol)
   Genes: BAE57_RS13940 or WP_001295686.1

12. Adenosylmethionine Decarboxylase, EC 4.1.1.50
   S-Adenosyl-L-methionine + proton => S-Adenosylmethioninamine + Carbon dioxide  (cytosol)
   Genes: BAE57_RS12725
   Rhea 15984; KEGG R00178; MetaNetX MNXR95455

13. allophanate hydrolase, EC 3.5.1.54
   Allophanate + Water + 3 proton => 2 Carbon dioxide + 2 Ammonium  (cytosol)
   Genes: BAE57_RS15710 and BAE57_RS15705
   MetaNetX MNXR81667

14. amidase, EC 3.5.1.4
   4-Guanidinobutanamide + Water => 4-Guanidinobutanoate + Ammonium  (cytosol)
   Genes: BAE57_RS13360
   MetaNetX MNXR81677

15. amidase, EC 3.5.1.4
   Water + 2-Phenylacetamide => Ammonium + phenylacetate  (cytosol)
   Genes: BAE57_RS13360
   MetaNetX MNXR81678

16. amidase, EC 3.5.1.4
   Acetamide + Water => Acetate + Ammonium  (cytosol)
   Genes: BAE57_RS13360
   MetaNetX MNXR81680

17. amidase, EC 3.5.1.4
   Acrylamide + Water => acrylate + Ammonium  (cytosol)
   Genes: BAE57_RS13360
   MetaNetX MNXR81681

18. arginine decarboxylase, EC 4.1.1.19
   L-arginine + proton => agmatinium(2+) + Carbon dioxide  (cytosol)
   Genes: BAE57_RS10175 or BAE57_RS03060 or (WP_000978647.1 or WP_001295380.1)
   MetaNetX MNXR778

19. agmatinase, EC 3.5.3.11
   agmatinium(2+) + Water => Putrescine + Urea  (cytosol)
   Genes: WP_000105559.1 or BAE57_RS03050
   MetaNetX MNXR558

20. Spermidine:putrescine 4-aminobutyltransferase
   Putrescine + Spermidine <=> trimethylenediaminium + Homospermidine  (cytosol)
   Genes: BAE57_RS09240 or WP_001297633.1

21. Putrescine:putrescine 4-aminobutyltransferase (ammonia-forming)
   2 Putrescine <=> Homospermidine + Ammonium  (cytosol)
   Genes: BAE57_RS09240 or WP_001297633.1

22. Putrescine Transaminase, EC 2.6.1.29
   2-Oxoglutarate + Putrescine => 4-Aminobutanal + L-glutamate  (cytosol)
   Genes: BAE57_RS04245 or WP_001297164.1
   MetaNetX MNXR32288

23. Arginine racemase
   L-arginine <=> D-arginine  (cytosol)
   Genes: BAE57_RS08700 or BAE57_RS25735

24. Arginine succinyltransferase, EC 2.3.1.109
   L-arginine + Succinyl-CoA => Coenzyme A + proton + N2-Succinyl-L-arginine  (cytosol)
   Genes: BAE57_RS22155 or WP_000989416.1
   MetaNetX MNXR879

25. Succinylarginine dihydrolase, EC 2.6.1.69
   2 Water + 2 proton + N2-Succinyl-L-arginine => Carbon dioxide + 2 Ammonium + N2-Succinyl-L-ornithine  (cytosol)
   Genes: WP_000995007.1 or BAE57_RS22145
   MetaNetX MNXR84149

26. Succinylornithine transaminase, EC 2.6.1.81
   2-Oxoglutarate + N2-Succinyl-L-ornithine => L-glutamate + N2-Succinyl-L-glutamate 5-semialdehyde  (cytosol)
   Genes: BAE57_RS22160
   MetaNetX MNXR32423

27. Succinylglutamic semialdehyde dehydrogenase, EC 1.2.1.71
   Water + Nicotinamide adenine dinucleotide + N2-Succinyl-L-glutamate 5-semialdehyde => 2 proton + Nicotinamide adenine dinucleotide - reduced + N2-Succinyl-L-glutamate  (cytosol)
   Genes: BAE57_RS22150
   MetaNetX MNXR4831

28. Succinylglutamate desuccinylase, EC 3.5.1.96
   Water + N2-Succinyl-L-glutamate => L-glutamate + Succinate  (cytosol)
   Genes: (WP_000368485.1 or BAE57_RS22140) or (BAE57_RS22140 or WP_000368485.1)
   MetaNetX MNXR32394

29. Carbamate kinase
   ATP + Carbon dioxide + Ammonium => ADP + Carbamoyl phosphate + 2 proton  (cytosol)
   Genes: BAE57_RS14855 or WP_000661649.1 or BAE57_RS13850 or WP_000855388.1

30. N-acetylornithine carbamoyltransferase, EC 2.1.3.9
   N(2)-acetyl-L-ornithine + Carbamoyl phosphate => N-Acetyl-L-citrulline + hydrogenphosphate  (cytosol)
   Genes: WP_000098614.1 or BAE57_RS26430 or WP_000087298.1 or BAE57_RS03040
   MetaNetX MNXR8742

31. Creatinine iminohydrolase
   creatinine + Water + proton <=> N-Methylhydantoin + Ammonium  (cytosol)
   Genes: BAE57_RS18885 or WP_001176295.1

32. L-Erythro-4-Hydroxyglutamate:2-Oxoglutarate Aminotransferase, EC 2.6.1.1
   2-Oxoglutarate + erythro-4-hydroxy-L-glutamate(1-) => 4-hydroxy-2-oxoglutarate(2-) + L-glutamate  (cytosol)
   Genes: WP_000462687.1 or BAE57_RS17195
   MetaNetX MNXR33771

33. 2-dehydro-3-deoxy-phosphogluconate aldolase, EC 4.1.2.14
   4-hydroxy-2-oxoglutarate(2-) <=> glyoxylate + Pyruvate  (cytosol)
   Genes: (BAE57_RS22720 and BAE57_RS22720) or BAE57_RS22720
   MetaNetX MNXR1487

34. gamma-glutamyl-gamma aminobutyric acid dehydrogenase, EC 1.2.1.-
   gamma-glutamyl-gamma-butyraldehyde + Water + Nicotinamide adenine dinucleotide phosphate <=> gamma-glutamyl-gamma aminobutyric acid + 2 proton + Nicotinamide adenine dinucleotide phosphate - reduced  (cytosol)
   Genes: BAE57_RS19020 or (WP_001289162.1 or BAE57_RS06020 or WP_000799956.1)
   MetaNetX MNXR2598

35. Gamma-glutamyl-gamma aminobutyric acid dehydrogenase, NAD, EC 1.2.1.-
   gamma-glutamyl-gamma-butyraldehyde + Water + Nicotinamide adenine dinucleotide <=> gamma-glutamyl-gamma aminobutyric acid + 2 proton + Nicotinamide adenine dinucleotide - reduced  (cytosol)
   Genes: BAE57_RS19020 or (BAE57_RS06020 or WP_000799956.1 or WP_001289162.1)
   MetaNetX MNXR85589

36. methylthioadenosine nucleosidase, EC 3.2.2.16
   5-Methylthioadenosine + Water => 5-Methylthio-D-ribose + Adenine  (cytosol)
   Genes: BAE57_RS12925 and BAE57_RS12925
   MetaNetX MNXR3638

37. L-ProlineNADP+ 5-oxidoreductase, EC 1.5.1.2
   Nicotinamide adenine dinucleotide phosphate + L-proline <=> 1-Pyrroline-5-carboxylate + 2 proton + Nicotinamide adenine dinucleotide phosphate - reduced  (cytosol)
   Genes: BAE57_RS14160 or WP_001295331.1
   MetaNetX MNXR7299

38. L-ProlineNAD+ 5-Oxidoreductase, EC 1.5.1.2, 1.5.99.8
   Nicotinamide adenine dinucleotide + L-proline => 1-Pyrroline-5-carboxylate + 2 proton + Nicotinamide adenine dinucleotide - reduced  (cytosol)
   Genes: WP_001295331.1 or BAE57_RS14160
   Rhea 14108; KEGG R01248; MetaNetX MNXR102303

39. Proline Dehydrogenase, EC 1.5.-.-, 1.5.99.8
   Flavin adenine dinucleotide oxidized + L-proline => 1-Pyrroline-5-carboxylate + Flavin adenine dinucleotide reduced + proton  (cytosol)
   Genes: BAE57_RS18020
   KEGG R10507; MetaNetX MNXR103187

40. Proline dehydrogenase (trans-4-Hydroxy-L-proline), EC 1.5.99.8
   trans-4-hydroxy-L-proline + Flavin adenine dinucleotide oxidized <=> L-1-Pyrroline-3-hydroxy-5-carboxylate + Flavin adenine dinucleotide reduced + proton  (cytosol)
   Genes: BAE57_RS18020
   MetaNetX MNXR85051

41. Glutathionylspermidine amidase, EC 3.5.1.78
   Glutathionylspermidine + Water => Reduced glutathione + Spermidine  (cytosol)
   Genes: BAE57_RS03825
   MetaNetX MNXR2822

42. Glutathionylspermidine synthetase, EC 6.3.1.8
   ATP + Reduced glutathione + Spermidine => ADP + Glutathionylspermidine + proton + hydrogenphosphate  (cytosol)
   Genes: BAE57_RS03825
   MetaNetX MNXR2823

43. Spermidine acetyltransferase, EC 2.3.1.57
   Acetyl-CoA + Spermidine => N(1)-acetylspermidinium(2+) + Coenzyme A + proton  (cytosol)
   Genes: BAE57_RS20165 or WP_001138584.1
   MetaNetX MNXR104491

44. Spermidine acetyltransferase (N8), EC 2.3.1.57, 2.6.1.29
   Acetyl-CoA + Spermidine => Coenzyme A + proton + N(8)-acetylspermidinium(2+)  (cytosol)
   Genes: BAE57_RS20165 or WP_001138584.1
   MetaNetX MNXR104492

Genes: BAE57_RS14305, BAE57_RS13940, WP_001295686.1, WP_001295507.1, BAE57_RS09345, WP_000098614.1, BAE57_RS26430, WP_000087298.1, BAE57_RS03040, BAE57_RS19975, WP_001286556.1, 1240774.3.1889_7.peg, BAE57_RS12725, WP_000105559.1, BAE57_RS03050, BAE57_RS15710, BAE57_RS15705, BAE57_RS13360, BAE57_RS16665, BAE57_RS26425, WP_000130189.1, BAE57_RS12165, BAE57_RS09285, BAE57_RS10175, BAE57_RS03060, WP_000978647.1, WP_001295380.1, BAE57_RS08700, BAE57_RS25735, BAE57_RS22155, WP_000989416.1, BAE57_RS14855, WP_000661649.1, BAE57_RS13850, WP_000855388.1, BAE57_RS18885, WP_001176295.1, BAE57_RS22720, WP_000462687.1, BAE57_RS17195, 1240774.3.2722.peg, BAE57_RS19020, WP_001289162.1, BAE57_RS06020, WP_000799956.1, 1240774.3.2721.peg, BAE57_RS03825, WP_000096011.1, BAE57_RS12925, 1240774.3.1888.peg, BAE57_RS14160, WP_001295331.1, BAE57_RS18020, BAE57_RS09240, WP_001297633.1, BAE57_RS04245, WP_001297164.1, WP_000995007.1, BAE57_RS22145, WP_000368485.1, BAE57_RS22140, BAE57_RS22150, BAE57_RS22160, BAE57_RS20165, WP_001138584.1

Subsystem: Arginine and proline metabolism